Organism: Mus musculus
Category: Metabolic
Propagated by homology from PW041141

## Summary
A triglyceride (TG, triacylglycerol, TAG, or triacylglyceride) is an ester derived from glycerol and three fatty acids. Triglycerides are the main constituents of body fat in humans and other animals, as well as vegetable fat. They are also present in the blood to enable the bidirectional transference of adipose fat and blood glucose from the liver, and are a major component of human skin oils (Wikipedia). De novo biosynthesis of triglycerides is also known as the phosphatidic acid pathway, and it is mainly associated with the liver and adipose tissue. All membrane-localized enzymes are coloured dark green in the image. First, dihydroxyacetone phosphate (or glycerone phosphate) from glycolysis is used by the cytosolic enzyme glycerol-3-phosphate dehydrogenase [NAD(+)] to synthesize sn-glycerol 3-phosphate. Second, the mitochondrial outer membrane enzyme glycerol-3-phosphate acyltransferase esterifies an acyl-group to the sn-1 position of sn-glycerol 3-phosphate to form 1-acyl-sn-glycerol 3-phosphate (lysophosphatidic acid or LPA). The next three steps are localized to the endoplasmic reticulum membrane. The enzyme 1-acyl-sn-glycerol-3-phosphate acyltransferase converts LPA into phosphatidic acid (1,2-diacyl-sn-glycerol 3-phosphate) by esterifying an acyl-group to the sn-2 position of the glycerol backbone. Next, magnesium-dependent phosphatidate phosphatase catalyzes the conversion of phosphatidic acid into diacylglycerol. Last, the enzyme diacylglycerol O-acyltransferase synthesizes triacylglycerol from diacylglycerol and a fatty acyl-CoA.

## Reactions
1. NADH + Dihydroxyacetone phosphate + Hydrogen Ion => NAD + Glycerol 3-phosphate; catalyst: Glycerol-3-phosphate dehydrogenase [NAD(+)], cytoplasmic (Gpd1)
2. Isoeicosanoyl-CoA + Glycerol 3-phosphate => Coenzyme A + LPA(i-20:0/0:0); catalyst: Glycerol-3-phosphate acyltransferase 1, mitochondrial (Gpam)
3. Transport: LPA(i-20:0/0:0) [Mitochondrial Outer Membrane] => LPA(i-20:0/0:0) [Endoplasmic Reticulum Membrane]
4. Anteisotridecanoyl-CoA + LPA(i-20:0/0:0) => Coenzyme A + PA(i-20:0/a-13:0); catalyst: 1-acyl-sn-glycerol-3-phosphate acyltransferase beta (Agpat2)
5. Water + PA(i-20:0/a-13:0) => DG(i-20:0/a-13:0/0:0) + Phosphate; catalyst: Phosphatidate phosphatase LPIN1 (Lpin1)
6. DG(i-20:0/a-13:0/0:0) + Isoheptadecanoyl-CoA => Coenzyme A + TG(i-20:0/a-13:0/i-17:0); catalyst: Diacylglycerol O-acyltransferase 1 (Dgat1)

## Linked pathways
Glycolysis via Dihydroxyacetone phosphate

## Proteins
Diacylglycerol O-acyltransferase 1 (Dgat1, Q9Z2A7); Glycerol-3-phosphate acyltransferase 1, mitochondrial (Gpam, Q61586); Phosphatidate phosphatase LPIN1 (Lpin1, Q91ZP3); 1-acyl-sn-glycerol-3-phosphate acyltransferase beta (Agpat2, Q8K3K7); Glycerol-3-phosphate dehydrogenase [NAD(+)], cytoplasmic (Gpd1, P13707)

## Metabolites
Anteisotridecanoyl-CoA; Coenzyme A; DG(i-20:0/a-13:0/0:0); Dihydroxyacetone phosphate; Glycerol 3-phosphate; Hydrogen Ion; Isoeicosanoyl-CoA; Isoheptadecanoyl-CoA; LPA(i-20:0/0:0); NAD; NADH; PA(i-20:0/a-13:0); Phosphate; TG(i-20:0/a-13:0/i-17:0); Water

## References
PMID 8944226

Pathway: De Novo Triacylglycerol Biosynthesis TG(i-20:0/a-13:0/i-17:0) (SMP0103850, PW104890)